# Metabolic pathways - Brucella abortus bv. 6 870 (part 5 of 7)
KEGG pathway babr01100
Organism: Brucella abortus bv. 6 870 (Prokaryotes > Bacteria > Alphaproteobacteria > Brucella)
Derived from the reference map by orthology, which does not show that the pathway is active here.

[Further reactions]
- 5'-Methylthioadenosine <=> S-Methyl-5-thio-D-ribose 1-phosphate. 5'-Methylthioadenosine + Orthophosphate <=> Adenine + S-Methyl-5-thio-D-ribose 1-phosphate (R01402, EC 2.4.2.28). Catalysed by purine-nucleoside/S-methyl-5'-thioadenosine phosphorylase / adenosine deaminase: DO74_387.
- Geranylgeranyl diphosphate <=> Prephytoene diphosphate. 2 Geranylgeranyl diphosphate <=> Diphosphate + Prephytoene diphosphate (R02065, EC 2.5.1.32). Catalysed by 15-cis-phytoene synthase: DO74_986.
- Prephytoene diphosphate <=> 15-cis-Phytoene. Prephytoene diphosphate <=> Diphosphate + 15-cis-Phytoene (R04218, EC 2.5.1.32). Catalysed by 15-cis-phytoene synthase: DO74_986.
- trans-Anhydromevalonate 5-phosphate <=> Isopentenyl phosphate. trans-Anhydromevalonate 5-phosphate <=> Isopentenyl phosphate + CO2 (R12895, EC 4.1.1.126). Catalysed by flavin prenyltransferase: DO74_2172.
- Phosphoenolpyruvate <=> Pyruvate. ATP + Pyruvate <=> ADP + Phosphoenolpyruvate (R00200, EC 2.7.1.40). Catalysed by pyruvate kinase: pyk (DO74_179).
- (5S,6S)-6-Amino-5-hydroxycyclohexa-1,3-diene-1-carboxylate <=> (1R,6S)-6-Amino-5-oxocyclohex-2-ene-1-carboxylate (R09707, EC 5.3.3.17). Catalysed by trans-2,3-dihydro-3-hydroxyanthranilate isomerase: DO74_527.
- 5-Oxopentanoate <=> Glutarate. 5-Oxopentanoate + NAD+ + H2O <=> Glutarate + NADH + H+ (R02401, EC 1.2.1.20). Catalysed by succinate-semialdehyde dehydrogenase / glutarate-semialdehyde dehydrogenase: DO74_2093, DO74_2576, DO74_278.
- (S)-2-Hydroxyglutarate <=> 2-Oxoglutarate. (S)-2-Hydroxyglutarate + Quinone <=> 2-Oxoglutarate + Hydroquinone (R12217, EC 1.1.5.13). Catalysed by (S)-2-hydroxyglutarate dehydrogenase: DO74_2643.
- Glutarate <=> Glutaryl-CoA. Glutarate + Succinyl-CoA <=> Glutaryl-CoA + Succinate (R13035, EC 2.8.3.-). Catalysed by glutaryl-CoA transferase: DO74_2233.
- Glutaryl-CoA <=> Crotonoyl-CoA. Glutaryl-CoA + Electron-transferring flavoprotein <=> Crotonoyl-CoA + Reduced electron-transferring flavoprotein + CO2 (R02488, EC 1.3.8.6). Catalysed by glutaryl-CoA dehydrogenase: DO74_798.
- Chorismate <=> Isochorismate (R01717, EC 5.4.4.2). Catalysed by isochorismate synthase: entC (DO74_2426).
- D-Lysine <=> 6-Amino-2-oxohexanoate (R13034). Catalysed by D-lysine oxidase: DO74_3000.
- Delta1-Piperideine-2-carboxylate <=> L-Pipecolate. L-Pipecolate + NADP+ <=> Delta1-Piperideine-2-carboxylate + NADPH + H+ (R02203, EC 1.5.1.21). Catalysed by delta1-piperideine-2-carboxylate reductase: DO74_2219.
- L-Pipecolate <=> (S)-2,3,4,5-Tetrahydropyridine-2-carboxylate. (S)-2,3,4,5-Tetrahydropyridine-2-carboxylate <=> L-Pipecolate (R08414). Catalysed by L-pipecolate oxidase: DO74_2742.
- L-2-Aminoadipate 6-semialdehyde <=> L-2-Aminoadipate (R13037). Catalysed by L-aminoadipate-semialdehyde dehydrogenase: DO74_2738.
- 2-Oxoadipate <=> (R)-2-Hydroxyglutarate. 2-Oxoadipate + Oxygen <=> (R)-2-Hydroxyglutarate + CO2 (R13011, EC 1.13.11.93). Catalysed by 2-oxoadipate dioxygenase/decarboxylase: DO74_2739.
- Hydroxypyruvate <=> D-Glycerate. D-Glycerate + NAD+ <=> Hydroxypyruvate + NADH + H+ (R01388, EC 1.1.1.26, 1.1.1.81). Catalysed by glyoxylate reductase: DO74_1868; glyoxylate/hydroxypyruvate reductase: DO74_1855.
- D-Glycerate <=> 2-Phospho-D-glycerate. D-Glycerate + ATP <=> 2-Phospho-D-glycerate + ADP (R08572, EC 2.7.1.165). Catalysed by glycerate 2-kinase: DO74_1486.
- 2-Phosphoglycolate <=> Glycolate. 2-Phosphoglycolate + H2O <=> Glycolate + Orthophosphate (R01334, EC 3.1.3.18). Catalysed by phosphoglycolate phosphatase: DO74_1548, gph (DO74_876), DO74_882.
- Glycolate + Oxygen <=> Glyoxylate + Hydrogen peroxide (R00475, EC 1.1.3.15). Catalysed by glycolate dehydrogenase FAD-linked subunit: DO74_2275; glycolate dehydrogenase FAD-binding subunit: DO74_2274; glycolate dehydrogenase iron-sulfur subunit: DO74_2273.
- Hydroxypyruvate <=> D-Glycerate. D-Glycerate + NADP+ <=> Hydroxypyruvate + NADPH + H+ (R01392, EC 1.1.1.79, 1.1.1.81). Catalysed by glyoxylate/hydroxypyruvate reductase: DO74_1855.
- D-Ribulose 1-phosphate <=> Glycerone phosphate. D-Ribulose 1-phosphate <=> Glycerone phosphate + Glycolaldehyde (R12696, EC 4.1.2.17). Catalysed by L-fuculose-phosphate aldolase: DO74_2541.
- 1-Deoxy-D-xylulose 5-phosphate + Iminoglycine + Thiocarboxy-[sulfur-carrier protein] <=> 2-[(2R,5Z)-2-Carboxy-4-methylthiazol-5(2H)-ylidene]ethyl phosphate. 1-Deoxy-D-xylulose 5-phosphate + Iminoglycine + Thiocarboxy-[sulfur-carrier protein] <=> 2-[(2R,5Z)-2-Carboxy-4-methylthiazol-5(2H)-ylidene]ethyl phosphate + Sulfur-carrier protein + 2 H2O (R10247, EC 2.8.1.10). Catalysed by thiazole synthase: DO74_1655.
- 4-Amino-5-hydroxymethyl-2-methylpyrimidine diphosphate + 2-(2-Carboxy-4-methylthiazol-5-yl)ethyl phosphate <=> Thiamin monophosphate. 4-Amino-5-hydroxymethyl-2-methylpyrimidine diphosphate + 2-(2-Carboxy-4-methylthiazol-5-yl)ethyl phosphate <=> Thiamin monophosphate + Diphosphate + CO2 (R10712, EC 2.5.1.3). Catalysed by thiamine-phosphate pyrophosphorylase: thiE, DO74_217.
- Demethylmenaquinol <=> Menaquinol. Demethylmenaquinol + S-Adenosyl-L-methionine <=> Menaquinol + S-Adenosyl-L-homocysteine (R09736, EC 2.1.1.163). Catalysed by demethylmenaquinone methyltransferase / 2-methoxy-6-polyprenyl-1,4-benzoquinol methylase: DO74_2585.
- 2-Polyprenyl-6-methoxyphenol <=> 2-Methoxy-6-all-trans-polyprenyl-1,4-benzoquinol. 2-Polyprenyl-6-methoxyphenol + Oxygen <=> 2-Methoxy-6-all-trans-polyprenyl-1,4-benzoquinol + H2O (R12658, EC 1.14.13.-). Catalysed by 2-octaprenyl-6-methoxyphenol hydroxylase: DO74_3053, DO74_46.
- D-Xylulose <=> D-Xylulose 5-phosphate. ATP + D-Xylulose <=> ADP + D-Xylulose 5-phosphate (R01639, EC 2.7.1.17). Catalysed by xylulokinase: xylB (DO74_1313).
- trans-Cinnamate <=> cis-3-(3-Carboxyethenyl)-3,5-cyclohexadiene-1,2-diol. trans-Cinnamate + Oxygen + NADH + H+ <=> cis-3-(3-Carboxyethenyl)-3,5-cyclohexadiene-1,2-diol + NAD+ (R06783, EC 1.14.12.19). Catalysed by 3-phenylpropionate/trans-cinnamate dioxygenase ferredoxin reductase component: thcD (DO74_2906).
- 5-Carboxy-2-pentenoyl-CoA <=> (3S)-3-Hydroxyadipyl-CoA. 5-Carboxy-2-pentenoyl-CoA + H2O <=> (3S)-3-Hydroxyadipyl-CoA (R06942, EC 4.2.1.17). Catalysed by enoyl-CoA hydratase: DO74_1861, DO74_2564; 3-hydroxyacyl-CoA dehydrogenase / enoyl-CoA hydratase / 3-hydroxybutyryl-CoA epimerase: DO74_2846.
- (3S)-3-Hydroxyadipyl-CoA <=> 3-Oxoadipyl-CoA. (3S)-3-Hydroxyadipyl-CoA + NAD+ <=> 3-Oxoadipyl-CoA + NADH + H+ (R06941, EC 1.1.1.157, 1.1.1.35). Catalysed by 3-hydroxybutyryl-CoA dehydrogenase: DO74_2070, DO74_2234, DO74_2565; 3-hydroxyacyl-CoA dehydrogenase / enoyl-CoA hydratase / 3-hydroxybutyryl-CoA epimerase: DO74_2846.
- Coproporphyrin III <=> Fe-coproporphyrin III. Fe-coproporphyrin III + 2 H+ <=> Coproporphyrin III + Fe2+ (R11329, EC 4.99.1.9). Catalysed by protoporphyrin/coproporphyrin ferrochelatase: hemH.
- Nicotinate D-ribonucleotide <=> Deamino-NAD+. ATP + Nicotinate D-ribonucleotide <=> Diphosphate + Deamino-NAD+ (R03005, EC 2.7.7.18). Catalysed by nicotinate-nucleotide adenylyltransferase: nadD (DO74_100).
- Deamino-NAD+ <=> NAD+. ATP + Deamino-NAD+ + Ammonia <=> AMP + Diphosphate + NAD+ (R00189, EC 6.3.1.5). Catalysed by NAD+ synthase: nadE (DO74_870).
- Glycine <=> Iminoglycine. Glycine + Oxygen <=> Iminoglycine + Hydrogen peroxide (R07463, EC 1.4.3.19). Catalysed by glycine oxidase: thiO (DO74_1653).
- Oxaloacetate <=> L-Aspartate. L-Aspartate + 2-Oxoglutarate <=> Oxaloacetate + L-Glutamate (R00355, EC 2.6.1.1). Catalysed by aspartate aminotransferase: DO74_416.
- Glycine <=> 5-Aminolevulinate. Succinyl-CoA + Glycine <=> 5-Aminolevulinate + CoA + CO2 (R00830, EC 2.3.1.37). Catalysed by 5-aminolevulinate synthase: hemA (DO74_1520).
- Sirohydrochlorin <=> Siroheme. Siroheme + 2 H+ <=> Fe2+ + Sirohydrochlorin (R02864, EC 4.99.1.4). Catalysed by uroporphyrin-III C-methyltransferase / precorrin-2 dehydrogenase / sirohydrochlorin ferrochelatase: cobA.
- Anthraniloyl-CoA <=> 2-Methylquinolin-4-ol. Anthraniloyl-CoA + 2 Malonyl-CoA <=> 2-Methylquinolin-4-ol + 3 CO2 + 3 CoA (R12049, EC 2.3.1.-). Catalysed by acyl carrier protein: acpP (DO74_1395).
- Indoleglycerol phosphate <=> Indole. Indoleglycerol phosphate <=> Indole + D-Glyceraldehyde 3-phosphate (R02340, EC 4.2.1.20). Catalysed by tryptophan synthase alpha chain: trpA; tryptophan synthase beta chain: trpB.
- Acetate <=> Acetyl phosphate. ATP + Acetate <=> ADP + Acetyl phosphate (R00315, EC 2.7.2.1). Catalysed by acetate kinase: ackA (DO74_2106).
- Acetate <=> Acetyl-CoA. ATP + Acetate + CoA <=> AMP + Diphosphate + Acetyl-CoA (R00235, EC 6.2.1.1). Catalysed by acetyl-CoA synthetase: acs (DO74_128), DO74_3164.
- Thiamin monophosphate <=> Thiamine. Thiamin monophosphate + H2O <=> Thiamine + Orthophosphate (R02135, EC 3.1.3.1). Catalysed by alkaline phosphatase: phoA.
- Thiamine <=> Thiamin diphosphate. ATP + Thiamine <=> AMP + Thiamin diphosphate (R00619, EC 2.7.6.2). Catalysed by thiamine pyrophosphokinase: DO74_173.
- 2-trans,6-trans-Farnesal <=> Farnesoic acid. 2-trans,6-trans-Farnesal + NAD+ + H2O <=> Farnesoic acid + NADH + H+ (R08146, EC 1.2.1.3). Catalysed by aldehyde dehydrogenase (NAD+): DO74_1665, DO74_2633, aldA.
- 5-Hydroxyisourate <=> 5-Hydroxy-2-oxo-4-ureido-2,5-dihydro-1H-imidazole-5-carboxylate. 5-Hydroxyisourate + H2O <=> 5-Hydroxy-2-oxo-4-ureido-2,5-dihydro-1H-imidazole-5-carboxylate (R06601, EC 3.5.2.17). Catalysed by 5-hydroxyisourate hydrolase: uraH (DO74_1348).
- (S)-Allantoin <=> Allantoate. (S)-Allantoin + H2O <=> Allantoate (R02425, EC 3.5.2.5). Catalysed by allantoinase: uraD (DO74_1495).
- L-Threonine <=> 2-Oxobutanoate. L-Threonine <=> 2-Oxobutanoate + Ammonia (R00996, EC 4.3.1.19). Catalysed by threonine dehydratase: ilvA.
- S-Adenosyl-L-homocysteine <=> S-Ribosyl-L-homocysteine. S-Adenosyl-L-homocysteine + H2O <=> S-Ribosyl-L-homocysteine + Adenine (R00194, EC 3.2.2.9). Catalysed by adenosylhomocysteine nucleosidase: DO74_2113.
- 7,8-Dihydroneopterin 3'-triphosphate <=> 6-Pyruvoyltetrahydropterin. 7,8-Dihydroneopterin 3'-triphosphate <=> 6-Pyruvoyltetrahydropterin + Triphosphate (R04286, EC 4.2.3.12). Catalysed by 6-pyruvoyltetrahydropterin/6-carboxytetrahydropterin synthase: queD.
- N-Acetyl-D-mannosamine <=> N-Acetyl-D-mannosamine 6-phosphate. ATP + N-Acetyl-D-mannosamine <=> ADP + N-Acetyl-D-mannosamine 6-phosphate (R02705, EC 2.7.1.60). Catalysed by N-acetylmannosamine-6-phosphate 2-epimerase / N-acetylmannosamine kinase: DO74_3182.
- Ammonia <=> L-Glutamine. ATP + L-Glutamate + Ammonia <=> ADP + Orthophosphate + L-Glutamine (R00253, EC 6.3.1.2). Catalysed by glutamine synthetase: DO74_2872, DO74_2903, glnA (DO74_880).
- (2R)-3-Sulfolactate <=> 3-Sulfopyruvate. (2R)-3-Sulfolactate + NAD+ <=> 3-Sulfopyruvate + NADH + H+ (R07136, EC 1.1.1.37). Catalysed by malate dehydrogenase: mdh.
- L-Tyrosine <=> 3-(4-Hydroxyphenyl)pyruvate. L-Tyrosine + 2-Oxoglutarate <=> 3-(4-Hydroxyphenyl)pyruvate + L-Glutamate (R00734, EC 2.6.1.1, 2.6.1.9). Catalysed by aspartate aminotransferase: DO74_416; histidinol-phosphate aminotransferase: DO74_1229, hisC.
- Propanoyl-CoA <=> Propenoyl-CoA. Electron-transferring flavoprotein + Propanoyl-CoA <=> Reduced electron-transferring flavoprotein + Propenoyl-CoA (R04432, EC 1.3.8.1). Catalysed by butyryl-CoA dehydrogenase: DO74_3167.
- 3-Oxopropanoate <=> Acetyl-CoA. 3-Oxopropanoate + CoA + NAD+ <=> Acetyl-CoA + CO2 + NADH + H+ (R00705, EC 1.2.1.18, 1.2.1.27). Catalysed by malonate-semialdehyde dehydrogenase (acetylating) / methylmalonate-semialdehyde dehydrogenase: mmsA (DO74_110).
- 3-Oxopropanoate <=> Acetyl-CoA. 3-Oxopropanoate + CoA + NADP+ <=> Acetyl-CoA + CO2 + NADPH + H+ (R00706, EC 1.2.1.18). Catalysed by malonate-semialdehyde dehydrogenase (acetylating) / methylmalonate-semialdehyde dehydrogenase: mmsA.
- 2-Hydroxy-5-carboxymethylmuconate semialdehyde <=> 5-Carboxymethyl-2-hydroxymuconate. 2-Hydroxy-5-carboxymethylmuconate semialdehyde + NAD+ + H2O <=> 5-Carboxymethyl-2-hydroxymuconate + NADH + H+ (R04418, EC 1.2.1.60). Catalysed by 5-carboxymethyl-2-hydroxymuconic-semialdehyde dehydrogenase: hpaE (DO74_2486).
- 5-Carboxymethyl-2-hydroxymuconate <=> 5-Carboxy-2-oxohept-3-enedioate (R04379, EC 5.3.3.10). Catalysed by 5-carboxymethyl-2-hydroxymuconate isomerase: DO74_2485.
- D-Galacturonate <=> D-Tagaturonate (R01983, EC 5.3.1.12). Catalysed by glucuronate isomerase: uxaC, DO74_2828.
- Acetoacetate <=> (R)-3-Hydroxybutanoate. (R)-3-Hydroxybutanoate + NAD+ <=> Acetoacetate + NADH + H+ (R01361, EC 1.1.1.30). Catalysed by 3-hydroxybutyrate dehydrogenase: DO74_156.
- 1-Dephospho-KDO2-lipid A <=> 1-PEtN-KDO2-lipid A. Phosphatidylethanolamine + 1-Dephospho-KDO2-lipid A <=> Diacylglycerol + 1-PEtN-KDO2-lipid A (R12202, EC 2.7.8.43). Catalysed by lipid A ethanolaminephosphotransferase: DO74_2088, DO74_2089.
- 3-Aminopropanal <=> beta-Alanine. 3-Aminopropanal + NAD+ + H2O <=> beta-Alanine + NADH + H+ (R00904, EC 1.2.1.3). Catalysed by aldehyde dehydrogenase (NAD+): DO74_1665, DO74_2633, aldA.
- 8-Amino-7-(carboxyamino)nonanoate <=> Dethiobiotin. 8-Amino-7-(carboxyamino)nonanoate + ATP <=> Dethiobiotin + ADP + Orthophosphate (R12934, EC 6.3.3.3). Catalysed by dethiobiotin synthetase: bioD.
- UDP-2-acetamido-2-deoxy-alpha-D-ribo-hex-3-uluronate <=> UDP-2-acetamido-3-amino-2,3-dideoxy-alpha-D-glucuronate. UDP-2-acetamido-2-deoxy-alpha-D-ribo-hex-3-uluronate + L-Glutamate <=> UDP-2-acetamido-3-amino-2,3-dideoxy-alpha-D-glucuronate + 2-Oxoglutarate (R10141, EC 2.6.1.98). Catalysed by UDP-2-acetamido-2-deoxy-ribo-hexuluronate aminotransferase: DO74_322.
- 1D-myo-Inositol 3-phosphate <=> myo-Inositol. 1D-myo-Inositol 3-phosphate + H2O <=> myo-Inositol + Orthophosphate (R01187, EC 3.1.3.25). Catalysed by myo-inositol-1(or 4)-monophosphatase: suhB (DO74_214), DO74_2245, DO74_2916.
- Agmatine <=> Putrescine. Agmatine + H2O <=> Putrescine + Urea (R01157, EC 3.5.3.11). Catalysed by agmatinase: speB (DO74_1084), DO74_2080.
- N4-Acetylaminobutanal <=> 4-Acetamidobutanoate. N4-Acetylaminobutanal + NAD+ + H2O <=> 4-Acetamidobutanoate + NADH + H+ (R05050, EC 1.2.1.3). Catalysed by aldehyde dehydrogenase (NAD+): DO74_1665, DO74_2633, aldA.
- 6-Phospho-D-gluconate <=> 2-Dehydro-3-deoxy-6-phospho-D-gluconate. 6-Phospho-D-gluconate <=> 2-Dehydro-3-deoxy-6-phospho-D-gluconate + H2O (R02036, EC 4.2.1.12). Catalysed by phosphogluconate dehydratase: edd (DO74_2860).
- 2-Oxo-2,3-dihydrofuran-5-acetate <=> 3-Oxoadipate. 2-Oxo-2,3-dihydrofuran-5-acetate + H2O <=> 3-Oxoadipate (R02991, EC 3.1.1.24). Catalysed by 3-oxoadipate enol-lactonase: pcaD (DO74_2986).
- 1-Acyl-sn-glycerol 3-phosphate <=> Phosphatidate. Phosphatidate + CoA <=> 1-Acyl-sn-glycerol 3-phosphate + Acyl-CoA (R02241, EC 2.3.1.51). Catalysed by 1-acyl-sn-glycerol-3-phosphate acyltransferase: DO74_2045.
- (S)-1-Pyrroline-5-carboxylate <=> L-Proline. L-Proline + NAD+ <=> (S)-1-Pyrroline-5-carboxylate + NADH + H+ (R01248, EC 1.5.1.2). Catalysed by pyrroline-5-carboxylate reductase: proC.
- 3-(Methylthio)propanoyl-CoA <=> 3-(Methylthio)acryloyl-CoA. 3-(Methylthio)propanoyl-CoA + Acceptor <=> 3-(Methylthio)acryloyl-CoA + Reduced acceptor (R11130, EC 1.3.99.41). Catalysed by 3-(methylsulfanyl)propanoyl-CoA dehydrogenase: DO74_1438, DO74_2844.
- Prephenate <=> 3-(4-Hydroxyphenyl)pyruvate. Prephenate + NAD+ <=> 3-(4-Hydroxyphenyl)pyruvate + CO2 + NADH + H+ (R01728, EC 1.3.1.12). Catalysed by cyclohexadieny/prephenate dehydrogenase: DO74_2050.
- L-Arogenate <=> L-Tyrosine. L-Arogenate + NAD+ <=> L-Tyrosine + CO2 + NADH + H+ (R00732, EC 1.3.1.43). Catalysed by cyclohexadieny/prephenate dehydrogenase: DO74_2050.
- L-Arogenate <=> L-Phenylalanine. L-Arogenate <=> L-Phenylalanine + H2O + CO2 (R00691, EC 4.2.1.51). Catalysed by prephenate dehydratase: DO74_1824.
- GDP-4-amino-4,6-dideoxy-alpha-D-mannose <=> GDP-N-formyl-alpha-D-perosamine. 10-Formyltetrahydrofolate + GDP-4-amino-4,6-dideoxy-alpha-D-mannose <=> Tetrahydrofolate + GDP-N-formyl-alpha-D-perosamine (R12790, EC 2.1.2.14). Catalysed by GDP-perosamine N-formyltransferase: DO74_1339.
- Nitrate <=> Nitrite. Nitrate + Hydroquinone <=> Nitrite + Quinone + H2O (R09497, EC 1.7.5.1). Catalysed by nitrate reductase / nitrite oxidoreductase, alpha subunit: DO74_2166; nitrate reductase / nitrite oxidoreductase, beta subunit: narH; nitrate reductase gamma subunit: narI.
- D-Glucose 1-phosphate <=> D-Glucose 6-phosphate (R08639, EC 5.4.2.2). Catalysed by phosphoglucomutase: pgm.
- Thiosulfate <=> Tetrathionate. 2 Thiosulfate + 2 Ferricytochrome c <=> Tetrathionate + 2 Ferrocytochrome c (R00029, EC 1.8.2.2). Catalysed by thiosulfate dehydrogenase: DO74_2120.
- Hexadecanoic acid <=> Palmitoyl-CoA. ATP + Hexadecanoic acid + CoA <=> AMP + Palmitoyl-CoA + Diphosphate (R01280, EC 6.2.1.3). Catalysed by long-chain-fatty-acid---CoA ligase: DO74_1547.
- Ubiquinone + NADH + H+ => Ubiquinol + NAD+. Ubiquinone + NADH + H+ + 4 H+ <=> Ubiquinol + NAD+ + 4 H+ (R11945, EC 7.1.1.2). Catalysed by NADH-quinone oxidoreductase subunit A: DO74_1070; NADH-quinone oxidoreductase subunit B: DO74_1069; NADH-quinone oxidoreductase subunit C: nqo5 (DO74_1068); NADH-quinone oxidoreductase subunit D: nuoD (DO74_1067), subunit; NADH-quinone oxidoreductase subunit E: nuoE (DO74_1066); NADH-quinone oxidoreductase subunit F: nuoF (DO74_1065); NADH-quinone oxidoreductase subunit G: nuoG (DO74_1064); NADH-quinone oxidoreductase subunit H: DO74_1063; NADH-quinone oxidoreductase subunit I: DO74_1062; NADH-quinone oxidoreductase subunit J: DO74_1061; NADH-quinone oxidoreductase subunit K: DO74_1060; NADH-quinone oxidoreductase subunit L: DO74_1059; NADH-quinone oxidoreductase subunit M: DO74_1058; NADH-quinone oxidoreductase subunit N: DO74_1057.
- D-Ribose 5-phosphate <=> 5-Phospho-alpha-D-ribose 1-diphosphate. ATP + D-Ribose 5-phosphate <=> AMP + 5-Phospho-alpha-D-ribose 1-diphosphate (R01049, EC 2.7.6.1). Catalysed by ribose-phosphate pyrophosphokinase: prs (DO74_384).
- 2-Oxoadipate <=> Glutaryl-CoA. 2-Oxoadipate + CoA + NAD+ <=> Glutaryl-CoA + CO2 + NADH + H+ (R01933, EC 1.2.1.-). Catalysed by dihydrolipoyl dehydrogenase: lpdA; 2-oxoglutarate dehydrogenase E2 component (dihydrolipoamide succinyltransferase): sucB.
- Malonyl-[acyl-carrier protein] + Hexadecanoyl-[acp] <=> 3-Oxostearoyl-[acp]. Hexadecanoyl-[acp] + Malonyl-[acyl-carrier protein] <=> 3-Oxostearoyl-[acp] + Acyl-carrier protein + CO2 (R07762, EC 2.3.1.179, 2.3.1.41). Catalysed by 3-oxoacyl-[acyl-carrier-protein] synthase I: DO74_1874; 3-oxoacyl-[acyl-carrier-protein] synthase II: DO74_1023, DO74_1024, fabF.
- 3-Oxostearoyl-[acp] <=> (3R)-3-Hydroxyoctadecanoyl-[acyl-carrier protein]. 3-Oxostearoyl-[acp] + NADPH + H+ <=> (3R)-3-Hydroxyoctadecanoyl-[acyl-carrier protein] + NADP+ (R07763, EC 1.1.1.100). Catalysed by 3-oxoacyl-[acyl-carrier protein] reductase: fabG, DO74_2096, DO74_2412, DO74_2634, DO74_2863.
- (3R)-3-Hydroxyoctadecanoyl-[acyl-carrier protein] <=> (2E)-Octadecenoyl-[acp]. (3R)-3-Hydroxyoctadecanoyl-[acyl-carrier protein] <=> (2E)-Octadecenoyl-[acp] + H2O (R07764, EC 2.3.1.-, 4.2.1.-). Catalysed by 3-hydroxyacyl-[acyl-carrier-protein] dehydratase: fabZ.
- (2E)-Octadecenoyl-[acp] <=> Octadecanoyl-[acyl-carrier protein]. (2E)-Octadecenoyl-[acp] + NADH + H+ <=> Octadecanoyl-[acyl-carrier protein] + NAD+ (R07765, EC 1.3.1.9). Catalysed by enoyl-[acyl-carrier protein] reductase I: DO74_1431, DO74_1875.
- Retinol <=> Retinal. Retinol + NAD+ <=> Retinal + NADH + H+ (R02124, EC 1.1.1.1). Catalysed by alcohol dehydrogenase: DO74_1025, DO74_2902; S-(hydroxymethyl)glutathione dehydrogenase / alcohol dehydrogenase: DO74_1735; alcohol dehydrogenase, propanol-preferring: DO74_1664, DO74_821.
- CoA <=> Acyl-carrier protein. CoA + Apo-[acyl-carrier protein] <=> Adenosine 3',5'-bisphosphate + Acyl-carrier protein (R01625, EC 2.7.8.7). Catalysed by holo-[acyl-carrier protein] synthase: acpS (DO74_1209); enterobactin synthetase component D / holo-[acyl-carrier protein] synthase: DO74_2431.
- Pantetheine 4'-phosphate <=> Dephospho-CoA. Dephospho-CoA + H2O <=> Pantetheine 4'-phosphate + AMP (R03036, EC 3.6.1.9). Catalysed by nucleoside triphosphate diphosphatase: DO74_817.
- Acetoacetyl-CoA <=> Acetoacetate. ATP + Acetoacetate + CoA <=> AMP + Diphosphate + Acetoacetyl-CoA (R01357, EC 6.2.1.16). Catalysed by acetoacetyl-CoA synthetase: DO74_1842.
- Acetoacetyl-CoA <=> (S)-3-Hydroxybutanoyl-CoA. (S)-3-Hydroxybutanoyl-CoA + NADP+ <=> Acetoacetyl-CoA + NADPH + H+ (R01976, EC 1.1.1.157). Catalysed by 3-hydroxybutyryl-CoA dehydrogenase: DO74_2070, DO74_2234, DO74_2565.
- (S)-3-Hydroxybutanoyl-CoA <=> (R)-3-Hydroxybutanoyl-CoA (R03276, EC 5.1.2.3). Catalysed by 3-hydroxyacyl-CoA dehydrogenase / enoyl-CoA hydratase / 3-hydroxybutyryl-CoA epimerase: DO74_2846.
- 3-Oxopropanoate <=> beta-Alanine. L-Alanine + 3-Oxopropanoate <=> Pyruvate + beta-Alanine (R00907, EC 2.6.1.18). Catalysed by beta-alanine--pyruvate transaminase: DO74_2721.
- Propanoyl-CoA <=> Enzyme N6-(S-propyldihydrolipoyl)lysine. Propanoyl-CoA + Enzyme N6-(dihydrolipoyl)lysine <=> CoA + Enzyme N6-(S-propyldihydrolipoyl)lysine (R10998, EC 2.3.1.168). Catalysed by 2-oxoisovalerate dehydrogenase E2 component (dihydrolipoyl transacylase): bkdB.
- Fumarate <=> L-Aspartate. L-Aspartate <=> Fumarate + Ammonia (R00490, EC 4.3.1.1). Catalysed by aspartate ammonia-lyase: DO74_2079.
- L-Glutamate <=> L-Glutamine. L-Glutamine + H2O <=> L-Glutamate + Ammonia (R00256, EC 3.5.1.2, 6.3.5.5). Catalysed by glutaminase: glsA (DO74_2130); carbamoyl-phosphate synthase large subunit: carB; carbamoyl-phosphate synthase small subunit: carA; phosphoribosylformylglycinamidine synthase subunit PurQ / glutaminase: purQ.
- L-Glutamate <=> D-Glutamate (R00260, EC 5.1.1.3). Catalysed by glutamate racemase: murI (DO74_695).
- 2-Oxoglutarate <=> L-Glutamate. 2 L-Glutamate + NADP+ <=> L-Glutamine + 2-Oxoglutarate + NADPH + H+ (R00114, EC 1.4.1.13). Catalysed by glutamate synthase (NADPH) large chain: DO74_2393; glutamate synthase (NADPH) small chain: gltD.
- L-Glutamate <=> (S)-1-Pyrroline-5-carboxylate. (S)-1-Pyrroline-5-carboxylate + NAD+ + 2 H2O <=> L-Glutamate + NADH + H+ (R00707, EC 1.2.1.88). Catalysed by RHH-type transcriptional regulator, proline utilization regulon repressor / proline dehydrogenase / delta 1-pyrroline-5-carboxylate dehydrogenase: DO74_2912.
- 2-Oxoglutarate <=> L-Glutamate. L-Glutamate + NAD+ + H2O <=> 2-Oxoglutarate + Ammonia + NADH + H+ (R00243, EC 1.4.1.2). Catalysed by glutamate dehydrogenase: DO74_121.
- Glyoxylate <=> Glycolate. Glycolate + NADP+ <=> Glyoxylate + NADPH + H+ (R00465, EC 1.1.1.79). Catalysed by glyoxylate/hydroxypyruvate reductase: DO74_1855.
- (4R)-4-Hydroxy-2-oxoglutarate <=> L-erythro-4-Hydroxyglutamate. L-erythro-4-Hydroxyglutamate + 2-Oxoglutarate <=> (4R)-4-Hydroxy-2-oxoglutarate + L-Glutamate (R05052, EC 2.6.1.1). Catalysed by aspartate aminotransferase: DO74_416.
- L-erythro-4-Hydroxyglutamate <=> L-1-Pyrroline-3-hydroxy-5-carboxylate. L-1-Pyrroline-3-hydroxy-5-carboxylate + NAD+ + 2 H2O <=> L-erythro-4-Hydroxyglutamate + NADH + H+ (R04444, EC 1.2.1.88). Catalysed by RHH-type transcriptional regulator, proline utilization regulon repressor / proline dehydrogenase / delta 1-pyrroline-5-carboxylate dehydrogenase: DO74_2912.
- L-erythro-4-Hydroxyglutamate <=> L-1-Pyrroline-3-hydroxy-5-carboxylate. L-1-Pyrroline-3-hydroxy-5-carboxylate + NADP+ + 2 H2O <=> L-erythro-4-Hydroxyglutamate + NADPH + H+ (R04445, EC 1.2.1.88). Catalysed by RHH-type transcriptional regulator, proline utilization regulon repressor / proline dehydrogenase / delta 1-pyrroline-5-carboxylate dehydrogenase: DO74_2912.
- L-erythro-4-Hydroxyglutamate <=> L-4-Hydroxyglutamate semialdehyde. L-erythro-4-Hydroxyglutamate + NADH + H+ <=> L-4-Hydroxyglutamate semialdehyde + NAD+ + H2O (R05051, EC 1.2.1.88). Catalysed by RHH-type transcriptional regulator, proline utilization regulon repressor / proline dehydrogenase / delta 1-pyrroline-5-carboxylate dehydrogenase: DO74_2912.
- (4R)-4-Hydroxy-2-oxoglutarate <=> L-erythro-4-Hydroxyglutamate. D-Aspartate + (4R)-4-Hydroxy-2-oxoglutarate <=> Oxaloacetate + L-erythro-4-Hydroxyglutamate (R05053, EC 2.6.1.21). Catalysed by D-alanine transaminase: DO74_2713.
- Glyoxylate <=> Glycolate. Glycolate + Acceptor <=> Glyoxylate + Reduced acceptor (R00476, EC 1.1.99.14). Catalysed by glycolate dehydrogenase FAD-linked subunit: DO74_2275; glycolate dehydrogenase FAD-binding subunit: DO74_2274; glycolate dehydrogenase iron-sulfur subunit: DO74_2273.
- Pyridoxine <=> Pyridoxine phosphate. ATP + Pyridoxine <=> ADP + Pyridoxine phosphate (R01909, EC 2.7.1.35). Catalysed by pyridoxine kinase: DO74_112.
- Glycine <=> L-Threonine. L-Threonine <=> Glycine + Acetaldehyde (R00751, EC 4.1.2.48). Catalysed by threonine aldolase: psald (DO74_2394).
- Pyruvate <=> (S)-Lactate. (S)-Lactate + 2 Ferricytochrome c <=> Pyruvate + 2 Ferrocytochrome c + 2 H+ (R00196, EC 1.1.2.3). Catalysed by L-lactate dehydrogenase (cytochrome): DO74_2727.
- Acetate <=> Acetyl adenylate. ATP + Acetate <=> Diphosphate + Acetyl adenylate (R00316, EC 6.2.1.1). Catalysed by acetyl-CoA synthetase: acs, DO74_3164.
- Acetyl adenylate <=> Acetyl-CoA. Acetyl adenylate + CoA <=> AMP + Acetyl-CoA (R00236, EC 6.2.1.1). Catalysed by acetyl-CoA synthetase: acs, DO74_3164.
- Acetaldehyde <=> Acetate. Acetaldehyde + NAD+ + H2O <=> Acetate + NADH + H+ (R00710, EC 1.2.1.3). Catalysed by aldehyde dehydrogenase (NAD+): DO74_1665, DO74_2633, aldA.
- Acetaldehyde <=> Acetate. Acetaldehyde + NADP+ + H2O <=> Acetate + NADPH + H+ (R00711, EC 1.2.1.-). Catalysed by aldehyde dehydrogenase: DO74_1666.
- alpha-D-Ribose 1-methylphosphonate 5-triphosphate <=> alpha-D-Ribose 1-methylphosphonate 5-phosphate. alpha-D-Ribose 1-methylphosphonate 5-triphosphate + H2O <=> alpha-D-Ribose 1-methylphosphonate 5-phosphate + Diphosphate (R10186, EC 3.6.1.63). Catalysed by alpha-D-ribose 1-methylphosphonate 5-triphosphate diphosphatase: phnM (DO74_1016).
- alpha-D-Ribose 1,2-cyclic phosphate 5-phosphate <=> D-Ribose 1,5-bisphosphate. alpha-D-Ribose 1,2-cyclic phosphate 5-phosphate + H2O <=> D-Ribose 1,5-bisphosphate (R10205, EC 3.1.4.55). Catalysed by phosphoribosyl 1,2-cyclic phosphate phosphodiesterase: DO74_886.
- D-Ribose 1,5-bisphosphate <=> 5-Phospho-alpha-D-ribose 1-diphosphate. D-Ribose 1,5-bisphosphate + ATP <=> 5-Phospho-alpha-D-ribose 1-diphosphate + ADP (R06836, EC 2.7.4.23). Catalysed by ribose 1,5-bisphosphokinase: phnN (DO74_783).
- (S)-Lactate <=> Lactoyl-CoA. Lactoyl-CoA + Propanoate <=> (S)-Lactate + Propanoyl-CoA (R01449, EC 2.8.3.1). Catalysed by propionate CoA-transferase: DO74_1994.
- Pyruvate <=> (R)-Lactate. (R)-Lactate + 2 Ferricytochrome c <=> Pyruvate + 2 Ferrocytochrome c + 2 H+ (R00197, EC 1.1.2.4). Catalysed by D-lactate dehydrogenase (cytochrome): DO74_495.
- Pyruvate <=> Acetyl-CoA. Pyruvate + CoA + NAD+ <=> Acetyl-CoA + CO2 + NADH + H+ (R00209, EC 1.2.1.104). Catalysed by pyruvate dehydrogenase E1 component subunit alpha: pdhA (DO74_755); pyruvate dehydrogenase E1 component subunit beta: DO74_756; dihydrolipoyl dehydrogenase: lpdA; pyruvate dehydrogenase E2 component (dihydrolipoyllysine-residue acetyltransferase): DO74_2409, DO74_757.
- Pyruvate <=> L-Cysteine. L-Cysteine + H2O <=> Hydrogen sulfide + Pyruvate + Ammonia (R00782, EC 4.4.1.13). Catalysed by cysteine-S-conjugate beta-lyase: metC.
- L-Cystine <=> Thiocysteine. L-Cystine + H2O <=> Pyruvate + Ammonia + Thiocysteine (R02408, EC 4.4.1.13). Catalysed by cysteine-S-conjugate beta-lyase: metC.
- L-Cysteate <=> 3-Sulfopyruvate. L-Cysteate + 2-Oxoglutarate <=> 3-Sulfopyruvate + L-Glutamate (R02433, EC 2.6.1.1). Catalysed by aspartate aminotransferase: DO74_416.
- Pyruvate <=> D-Alanine. D-Alanine + 2-Oxoglutarate <=> Pyruvate + D-Glutamate (R01148, EC 2.6.1.21). Catalysed by D-alanine transaminase: DO74_2713.
- D-Alanine <=> D-Alanyl-D-alanine. ATP + 2 D-Alanine <=> ADP + Orthophosphate + D-Alanyl-D-alanine (R01150, EC 6.3.2.4). Catalysed by D-alanine-D-alanine ligase: DO74_478, ddlA (DO74_623).
- Pyruvate <=> D-Alanine. D-Amino acid + Pyruvate <=> 2-Oxo acid + D-Alanine (R01344, EC 2.6.1.21). Catalysed by D-alanine transaminase: DO74_2713.
- Pyruvate <=> Mercaptopyruvate. Mercaptopyruvate + Thioredoxin <=> Hydrogen sulfide + Pyruvate + Thioredoxin disulfide (R03105, EC 2.8.1.2). Catalysed by thiosulfate/3-mercaptopyruvate sulfurtransferase: DO74_831.
- 3-Sulfinylpyruvate <=> 3-Sulfino-L-alanine. 3-Sulfino-L-alanine + 2-Oxoglutarate <=> 3-Sulfinylpyruvate + L-Glutamate (R02619, EC 2.6.1.1). Catalysed by aspartate aminotransferase: DO74_416.
- L-Cysteine + [Enzyme]-cysteine <=> [Enzyme]-S-sulfanylcysteine. [Enzyme]-cysteine + L-Cysteine <=> [Enzyme]-S-sulfanylcysteine + L-Alanine (R07460, EC 2.8.1.7). Catalysed by cysteine desulfurase: DO74_954.
- 3-Sulfino-L-alanine <=> Hypotaurine. 3-Sulfino-L-alanine <=> Hypotaurine + CO2 (R02466, EC 4.1.1.15). Catalysed by glutamate decarboxylase: DO74_2132.
- Taurine <=> L-Cysteate. L-Cysteate <=> Taurine + CO2 (R01682, EC 4.1.1.15). Catalysed by glutamate decarboxylase: DO74_2132.
- Mercaptopyruvate <=> L-Cysteine. L-Cysteine + 2-Oxoglutarate <=> Mercaptopyruvate + Glutamate (R00896, EC 2.6.1.1). Catalysed by aspartate aminotransferase: DO74_416.
- Phosphoenolpyruvate <=> Pyruvate. Nucleoside triphosphate + Pyruvate <=> NDP + Phosphoenolpyruvate (R02320, EC 2.7.1.40). Catalysed by pyruvate kinase: pyk.
- Glyoxylate <=> Glycolate. Glycolate + NAD+ <=> Glyoxylate + NADH + H+ (R00717, EC 1.1.1.26). Catalysed by glyoxylate reductase: DO74_1868.
- 2-Oxoglutarate <=> Succinyl-CoA. 2-Oxoglutarate + CoA + NAD+ <=> Succinyl-CoA + CO2 + NADH + H+ (R08549, EC 1.2.1.105). Catalysed by 2-oxoglutarate dehydrogenase E1 component: sucA; dihydrolipoyl dehydrogenase: lpdA; 2-oxoglutarate dehydrogenase E2 component (dihydrolipoamide succinyltransferase): sucB.
- D-Glutamate <=> D-Glutamine. D-Glutamine + H2O <=> D-Glutamate + Ammonia (R01579, EC 3.5.1.2). Catalysed by glutaminase: glsA; phosphoribosylformylglycinamidine synthase subunit PurQ / glutaminase: purQ.
- (3S)-Citramalyl-CoA <=> (S)-2-Methylmalate. Succinyl-CoA + (S)-2-Methylmalate <=> Succinate + (3S)-Citramalyl-CoA (R03154, EC 2.8.3.22). Catalysed by itaconate CoA-transferase: DO74_2287.
- Succinate semialdehyde <=> 2,4-Dihydroxyhept-2-enedioate. Succinate semialdehyde + Pyruvate <=> 2,4-Dihydroxyhept-2-enedioate (R01647, EC 4.1.2.52). Catalysed by 4-hydroxy-2-oxoheptanedioate aldolase: DO74_1031, hpaI (DO74_2491).
- 2-Hydroxy-6-oxoocta-2,4,7-trienoate <=> 3-Vinylcatechol. 3-Vinylcatechol + Oxygen <=> 2-Hydroxy-6-oxoocta-2,4,7-trienoate (R05404, EC 1.13.11.2). Catalysed by catechol 2,3-dioxygenase: DO74_1029.
- 2-Methylpropanoyl-CoA <=> 2-Methylprop-2-enoyl-CoA. 2-Methylpropanoyl-CoA + Acceptor <=> 2-Methylprop-2-enoyl-CoA + Reduced acceptor (R02661, EC 1.3.8.1, 1.3.8.7). Catalysed by butyryl-CoA dehydrogenase: DO74_3167; acyl-CoA dehydrogenase: DO74_2842.
- 2-Methylprop-2-enoyl-CoA <=> (S)-3-Hydroxyisobutyryl-CoA. 2-Methylprop-2-enoyl-CoA + H2O <=> (S)-3-Hydroxyisobutyryl-CoA (R04224, EC 4.2.1.17). Catalysed by enoyl-CoA hydratase: DO74_1861, DO74_2564; 3-hydroxyacyl-CoA dehydrogenase / enoyl-CoA hydratase / 3-hydroxybutyryl-CoA epimerase: DO74_2846.
- (S)-3-Hydroxyisobutyrate <=> (S)-Methylmalonate semialdehyde. (S)-3-Hydroxyisobutyrate + NAD+ <=> (S)-Methylmalonate semialdehyde + NADH + H+ (R05066, EC 1.1.1.31). Catalysed by 3-hydroxyisobutyrate dehydrogenase: mmsB (DO74_582).
